Pentose and glucuronate interconversions in Hespellia stercorisuis
Subsystem of 180311.0 (lanl/friendlyNets), a genome-scale metabolic model of Hespellia stercorisuis. It holds 11 reactions and 16 genes.
The model file names no subsystems; reactions are grouped by the subsystem or pathway that their identifiers have in BiGG, VMH, KEGG or MetaCyc, so a group may be only a fragment of its pathway.

reaction | equation | compartment | EC | gene rule | PMID
rxn01385_c0: Xylitol:NAD+ 2-oxidoreductase (D-xylulose-forming) | NAD + Xylitol <=> NADH + D-Lyxulose + H+ | cytosol | 1.1.1.9 | SHJ42491.1 | -
rxn01199_c0: ATP:D-xylulose 5-phosphotransferase | ATP + D-Lyxulose => D-Xylulose5-phosphate + ADP + H+ | cytosol | 2.7.1.17 | SHJ42766.1 or SHJ42206.1 or SHJ78764.1 or SHK18726.1 | -
rxn00211_c0: UDP-glucose:NAD+ 6-oxidoreductase | UDP-glucose + H2O + 2 NAD <=> UDPglucuronate + 2 NADH + 3 H+ | cytosol | 1.1.1.22 | SHK55420.1 or SHJ51506.1 | -
rxn01457_c0: D-Galacturonate aldose-ketose-isomerase | D-Galacturonate <=> D-Tagaturonate | cytosol | 5.3.1.12 | SHK71342.1 | -
rxn01857_c0: D-Altronate:NAD+ 3-oxidoreductase | D-Altronate + NAD <=> NADH + H+ + D-Tagaturonate | cytosol | 1.1.1.58 | SHK71400.1 | -
rxn15293_c0: D-Galacturonate aldose-ketose-isomerase | galacturonate <=> D-Tagaturonate | cytosol | 5.3.1.12 | SHK71342.1 | -
rxn01122_c0: D-altronate hydro-lyase (2-dehydro-3-deoxy-D-gluconate-forming) | D-Altronate => H2O + 2-keto-3-deoxygluconate | cytosol | 4.2.1.7 | SHK71367.1 | -
rxn01775_c0: D-Mannonate:NAD+ 5-oxidoreductase | D-Mannonate + NAD <=> D-Fructuronate + NADH + H+ | cytosol | 1.1.1.57 | SHK49379.1 or SHJ86590.1 | -
rxn01080_c0: D-glucuronate aldose-ketose-isomerase | Glucuronate <=> D-Fructuronate | cytosol | 5.3.1.12 | SHK71342.1 | -
rxn01291_c0: L-Arabitol:NADP+ 1-oxidoreductase | L-Lyxitol + NADP <=> NADPH + H+ + L-Arabinose | cytosol | 1.1.1.21 | SHK03652.1 or SHJ79520.1 | -
rxn03885_c0: D-mannonate hydro-lyase | D-Mannonate => H2O + 2-keto-3-deoxygluconate | cytosol | 4.2.1.8 | SHJ86569.1 or SHK49346.1 | -

Genes: SHJ42491.1, SHK55420.1, SHJ51506.1, SHJ42766.1, SHJ42206.1, SHJ78764.1, SHK18726.1, SHK71342.1, SHK71400.1, SHK71367.1, SHK49379.1, SHJ86590.1, SHK03652.1, SHJ79520.1, SHJ86569.1, SHK49346.1